Cardiolipin Biosynthesis CL(12:0/i-22:0/23:0/25:0) (SMP0621813)

Organism: Rattus norvegicus
Category: Metabolite Pathway / Metabolic
Propagated by homology from SMP0194886

Description
Cardiolipin (CL) is an important component of the inner mitochondrial membrane where it constitutes about 20% of the total lipid composition. It is essential for the optimal function of numerous enzymes that are involved in mitochondrial energy metabolism (Wikipedia). Cardiolipin biosynthesis occurs mainly in the mitochondria, but there also exists an alternative synthesis route for CDP-diacylglycerol that takes place in the endoplasmic reticulum. This second route may supplement this pathway. All membrane-localized enzymes are coloured dark green in the image. First, dihydroxyacetone phosphate (or glycerone phosphate) from glycolysis is used by the cytosolic enzyme glycerol-3-phosphate dehydrogenase [NAD(+)] to synthesize sn-glycerol 3-phosphate. Second, the mitochondrial outer membrane enzyme glycerol-3-phosphate acyltransferase esterifies an acyl-group to the sn-1 position of sn-glycerol 3-phosphate to form 1-acyl-sn-glycerol 3-phosphate (lysophosphatidic acid or LPA). Third, the enzyme 1-acyl-sn-glycerol-3-phosphate acyltransferase converts LPA into phosphatidic acid (PA or 1,2-diacyl-sn-glycerol 3-phosphate) by esterifying an acyl-group to the sn-2 position of the glycerol backbone. PA is then transferred to the inner mitochondrial membrane to continue cardiolipin synthesis. Fourth, magnesium-dependent phosphatidate cytidylyltransferase catalyzes the conversion of PA into CDP-diacylglycerol. Fifth, CDP-diacylglycerol--glycerol-3-phosphate 3-phosphatidyltransferase synthesizes phosphatidylglycerophosphate (PGP). Sixth, phosphatidylglycerophosphatase and protein-tyrosine phosphatase dephosphorylates PGP to form phosphatidylglycerol (PG). Last, cardiolipin synthase catalyzes the synthesis of cardiolipin by transferring a phosphatidyl group from a second CDP-diacylglycerol to PG. It requires a divalent metal cation cofactor.

References
PMID 15057822